Lactobacillus mali KCTC 3596 = DSM 20444 (Tjmoutinho/Lactobacillus): Histidine metabolism
Organism: Liquorilactobacillus mali KCTC 3596 = DSM 20444
15 reactions and 15 genes.
The model file names no subsystems; reactions are grouped by the subsystem or pathway that their identifiers have in BiGG, VMH, KEGG or MetaCyc, so a group may be only a fragment of its pathway.

reaction | equation | compartment | EC | gene rule | PMID
5-Amino-2-oxopentanoate:2-oxoglutarate aminotransferase | 2-Oxoglutarate + L-histidinol-phosphate <-> L-Glutamate + imidazole acetol-phosphate | cytosol | 2.6.1.9 | 1046596_._6_._peg_._516 | -
N-Formimino-L-glutamate formiminohydrolase | L-Glutamate + Formamide -> H2O + N-Formimino-L-glutamate | cytosol | 3.5.3.8 | 1046596_._6_._peg_._83 | -
5-Formiminotetrahydrofolate:L-glutamate N-formiminotransferase | L-Glutamate + 5-Formiminotetrahydrofolate <-> Tetrahydrofolate + N-Formimino-L-glutamate | cytosol | 2.1.2.5 | 1046596_._6_._peg_._1136 | -
1-(5-phospho-D-ribosyl)-ATP:diphosphate phospho-alpha-D-ribosyl-transferase | ATP + PRPP -> PPi + H+ + Phosphoribosyl-ATP | cytosol | 2.4.2.17 | 1046596_._6_._peg_._507 | -
Phosphoribosyl-ATP pyrophosphohydrolase | H2O + Phosphoribosyl-ATP -> PPi + 2 H+ + Phosphoribosyl-AMP | cytosol | 3.6.1.31 | 1046596_._6_._peg_._514 and 1046596_._6_._peg_._515 | -
1-(5-phospho-D-ribosyl)-AMP 1,6-hydrolase | H2O + Phosphoribosyl-AMP <-> phosphoribosylformiminoaicar-phosphate | cytosol | 3.5.4.19 | 1046596_._6_._peg_._514 and 1046596_._6_._peg_._515 | -
N-(5'-Phospho-D-ribosylformimino)-5-amino-1- (5''-phospho-D-ribosyl)-4-imidazolecarboxamide ketol-isomerase | H+ + phosphoribosylformiminoaicar-phosphate <-> phosphoribulosylformimino-AICAR-phosphate | cytosol | 5.3.1.16 | 1046596_._6_._peg_._512 | -
Imidazole-glycerol-3-phosphate synthase | L-Glutamine + phosphoribulosylformimino-AICAR-phosphate -> L-Glutamate + 2 H+ + D-erythro-imidazol-glycerol-phosphate + AICAR | cytosol | 2.4.2.-, 4.1.3.-, 4.3.2.10 | 1046596_._6_._peg_._513 | -
D-erythro-1-(Imidazol-4-yl)glycerol 3-phosphate hydro-lyase | D-erythro-imidazol-glycerol-phosphate -> H2O + imidazole acetol-phosphate | cytosol | 4.2.1.19 | 1046596_._6_._peg_._510 or 1046596_._6_._peg_._1028 | -
L-Histidinol-phosphate phosphohydrolase | H2O + L-histidinol-phosphate -> Phosphate + L-Histidinol | cytosol | 3.1.3.15 | 1046596_._6_._peg_._506 | -
L-Histidinol:NAD+ oxidoreductase | NAD + L-Histidinol <-> NADH + H+ + L-Histidinal | cytosol | 1.1.1.23 | 1046596_._6_._peg_._509 or 1046596_._6_._peg_._509 | -
L-Histidinal:NAD+ oxidoreductase | H2O + NAD + L-Histidinal -> NADH + 2 H+ + L-Histidine | cytosol | 1.1.1.23 | 1046596_._6_._peg_._509 or 1046596_._6_._peg_._509 | -
4-imidazolone-5-propanoate amidohydrolase | H2O + H+ + 4-Imidazolone-5-propanoate -> N-Formimino-L-glutamate | cytosol | 3.5.2.7 | 1046596_._6_._peg_._771 | -
N-Formyl-L-aspartate amidohydrolase | H2O + N-Formyl-L-aspartate <-> L-Aspartate + Formate | cytosol | 3.5.1.15, 3.5.1.8 | 1046596_._6_._peg_._985 | -
4,5-Dihydro-4-oxo-5-imidazolepropanoate hydro-lyase | H+ + 4-Imidazolone-5-propanoate <-> H2O + Urocanate | cytosol | 4.2.1.49 | 1046596_._6_._peg_._772 | -